Path2Models BMID000000140700: Tyrosine metabolism
Organism: Burkholderia pseudomallei (strain K96243)
27 reactions and 49 genes.
The model assigns no subsystems; reactions are grouped by the KEGG pathway of their KEGG reaction, so a group may be only a fragment of its pathway. Arrows are two-way because the pipeline did not curate directions.

- 2 H(+) + succinate(2-) + NADPH <-> 4-oxobutanoate + H2O + NADP(+) in the intracellular. Succinate-semialdehyde:NADP+ oxidoreductase (EC 1.2.1.16, 1.2.1.79), encoded by BPSL1654 or BPSS0280 or MetaCyc_GJNI_3814_MONOMER or MetaCyc_GJNI_1688_MONOMER.
- H(+) + H(+) + (3E)-5-oxopent-3-ene-1,2,5-tricarboxylate + NADPH <-> 5-Carboxymethyl-2-hydroxymuconic semialdehyde + H2O + NADP(+) in the intracellular. 5-carboxymethyl-2-hydroxymuconic-semialdehyde:NADP+ oxidoreductase (EC 1.1.1.312, 1.2.1.45), encoded by BPSS0694.
- H(+) + 5-Carboxymethyl-2-hydroxymuconic semialdehyde <-> dioxygen + (3,4-dihydroxyphenyl)acetate in the intracellular. 3,4-Dihydroxyphenylacetate:oxygen 2,3-oxidoreductase (decyclizing) (EC 1.13.11.15), encoded by BPSS0695 or MetaCyc_GJNI_4247_MONOMER.
- 2 H(+) + NADH(2-) + (3,4-dihydroxyphenyl)acetate <-> 3,4-dihydroxyphenylacetaldehyde + H2O + NAD(+) in the intracellular. 3,4-Dihydroxyphenylacetaldehyde:NAD+ oxidoreductase (EC 1.2.1.29, 1.2.1.3, 1.2.1.5), encoded by MetaCyc_GJNI_3469_MONOMER.
- 2 H(+) + NADH(2-) + succinate(2-) <-> 4-oxobutanoate + H2O + NAD(+) in the intracellular. Succinate-semialdehyde:NAD+ oxidoreductase (EC 1.2.1.16, 1.2.1.24), encoded by BPSL1654 or BPSS0280.
- 3,4-dihydroxyphenylethyleneglycol + NAD(+) <-> H(+) + NADH(2-) + 3,4-dihydroxymandelaldehyde in the intracellular. 3,4-dihydroxyphenylethyleneglycol:NAD+ oxidoreductase (EC 1.1.1.1), encoded by BPSL0820 or BPSS1918 or BPSS1944 or MetaCyc_GJNI_5494_MONOMER or MetaCyc_GJNI_733_MONOMER or MetaCyc_GJNI_2774_MONOMER or MetaCyc_GJNI_5520_MONOMER.
- H(+) + H(+) + NADH(2-) + 3,4-dihydroxymandelate <-> 3,4-dihydroxymandelaldehyde + H2O + NAD(+) in the intracellular. 3,4-Dihydroxymandelaldehyde:NAD+ oxidoreductase (EC 1.2.1.3, 1.2.1.5), encoded by MetaCyc_GJNI_3469_MONOMER.
- 2 H(+) + NADH(2-) + (3E)-5-oxopent-3-ene-1,2,5-tricarboxylate <-> 5-Carboxymethyl-2-hydroxymuconic semialdehyde + H2O + NAD(+) in the intracellular. 5-carboxymethyl-2-hydroxymuconic-semialdehyde:NAD+ oxidoreductase (EC 1.1.1.312, 1.2.1.45, 1.2.1.60), encoded by BPSS0694 or MetaCyc_GJNI_4246_MONOMER.
- H(+) + NADH(2-) + (4-hydroxyphenyl)acetaldehyde <-> 2-(4-hydroxyphenyl)ethanol + NAD(+) in the intracellular. 4-Hydroxyphenylethanol:NAD+ oxidoreductase (EC 1.1.1.1, 1.1.1.90), encoded by MetaCyc_GJNI_5494_MONOMER or MetaCyc_GJNI_733_MONOMER or MetaCyc_GJNI_2774_MONOMER or MetaCyc_GJNI_5520_MONOMER.
- 2 H(+) + NADH(2-) + vanillylmandelate <-> 3-methoxy-4-hydroxyphenylglycolaldehyde + H2O + NAD(+) in the intracellular. 3-Methoxy-4-hydroxyphenylglycolaldehyde:NAD+ oxidoreductase (EC 1.2.1.3, 1.2.1.5), encoded by MetaCyc_GJNI_3469_MONOMER.
- 4-oxobutanoate + pyruvate <-> 4-hydroxy-2-ketopimelate in the intracellular. 4-hydroxy-2-oxo-heptandioate succinate semialdehyde-lyase (pyruvate-forming) (EC 4.1.2.-, 4.1.2.n4), encoded by BPSS0698 or MetaCyc_GJNI_4250_MONOMER.
- 2-oxohept-3-enedioate + H2O <-> 4-hydroxy-2-ketopimelate in the intracellular. R04895 (EC 4.2.1.-), encoded by BPSS0697 or MetaCyc_GJNI_4249_MONOMER.
- H2O + 2-Oxohept-3-enedioate <-> 4-hydroxy-2-ketopimelate in the intracellular. R04131 (EC 4.2.1.-), encoded by BPSS0697.
- CO(2) + homogentisate <-> 3-(4-hydroxyphenyl)pyruvate + dioxygen in the intracellular. 4-Hydroxyphenylpyruvate:oxygen oxidoreductase (hydroxylating,decarboxylating) (EC 1.13.11.27), encoded by BPSL3239 or BPSS0339 or MetaCyc_GJNI_3334_MONOMER.
- 2-oxoglutarate + L-tyrosine zwitterion <-> 3-(4-hydroxyphenyl)pyruvate + L-glutamate in the intracellular. L-tyrosine:2-oxoglutarate aminotransferase (EC 2.6.1.1, 2.6.1.5, 2.6.1.57, 2.6.1.9), encoded by BPSL0518 or BPSL1724 or BPSL3138 or BPSS0355 or BPSS0808 or BPSS2200.
- H(+) + H2O + dioxygen + L-tyrosine zwitterion <-> H(+) + NH4(+) + 3-(4-hydroxyphenyl)pyruvate + hydrogen peroxide in the intracellular. L-Tyrosine:oxygen oxidoreductase (deaminating) (EC 1.4.3.2), encoded by BPSL0518 or BPSL1724 or BPSL3138 or BPSS0355 or BPSS0808 or BPSS2200.
- pyruvate + L-tyrosine zwitterion <-> 3-(4-hydroxyphenyl)pyruvate + L-alanine zwitterion in the intracellular. L-tyrosine:pyruvate aminotransferase (EC 2.6.1.58), encoded by BPSL0518 or BPSL1724 or BPSL3138 or BPSS0355 or BPSS0808 or BPSS2200.
- H(+) + 4-maleylacetoacetate <-> homogentisate + dioxygen in the intracellular. Homogentisate:oxygen 1,2-oxidoreductase (decyclizing) (EC 1.13.11.5), encoded by BPSL2739 or MetaCyc_GJNI_2812_MONOMER.
- 3-maleylpyruvate <-> 3-fumarylpyruvate in the intracellular. 3-Maleylpyruvate cis-trans-isomerase (EC 5.2.1.2, 5.2.1.4), encoded by BPSL0513.
- H2O + 3-fumarylpyruvate <-> H(+) + pyruvate + fumarate(2-) in the intracellular. 3-fumarylpyruvate fumarylhydrolase (EC 3.7.1.-, 3.7.1.20, 3.7.1.5), encoded by MetaCyc_GJNI_4574_MONOMER.
- H2O + 4-fumarylacetoacetate(2-) <-> H(+) + acetoacetate + fumarate(2-) in the intracellular. 4-fumarylacetoacetate fumarylhydrolase (EC 3.7.1.2), encoded by BPSL0390 or BPSL2738 or MetaCyc_GJNI_4244_MONOMER or MetaCyc_GJNI_4245_MONOMER or MetaCyc_GJNI_4346_MONOMER or MetaCyc_GJNI_397_MONOMER.
- H(+) + CoA + p-Hydroxyphenylacetylglycine <-> glycine + 4-Hydroxyphenylacetyl-CoA in the intracellular. R04777 (EC 2.3.1.-), encoded by BPSL1432 or BPSL3042 or BPSS0275.
- (3E)-5-oxopent-3-ene-1,2,5-tricarboxylate <-> 5-Carboxy-2-oxohept-3-enedioate in the intracellular. 5-Carboxymethyl-2-hydroxymuconate delta2,delta4-2-oxo,delta3-isomerase (EC 5.3.3.10), encoded by BPSS0696.
- H(+) + 5-Carboxy-2-oxohept-3-enedioate <-> CO(2) + 2-oxohept-3-enedioate in the intracellular. 5-oxopent-3-ene-1,2,5-tricarboxylate carboxy-lyase (EC 4.1.1.68), encoded by BPSS0692 or BPSS0693.
- 2-oxohept-3-enedioate <-> 2-Oxohept-3-enedioate in the intracellular. R04134 (EC 5.3.3.-), encoded by BPSS0692 or BPSS0693.
- H(+) + S-adenosyl-L-homocysteine + Hordenine <-> S-adenosyl-L-methionine + N-methyltyraminium in the intracellular. R03943 (EC 2.1.1.-), encoded by BPSL0481 or BPSL2640 or BPSS1296.
- 4-maleylacetoacetate <-> 4-fumarylacetoacetate(2-) in the intracellular. 4-Maleylacetoacetate cis-trans-isomerase (EC 5.2.1.2), encoded by MetaCyc_GJNI_522_MONOMER.